stachyose degradation in an organism or community that the file does not name
Subsystem of output_orthofinder_from_CFT073 (PaulineGHG/aucomana), a genome-scale metabolic model of an organism or community that the file does not name. It holds 5 reactions and 6 genes.

- α-D-glucopyranose 1-phosphate + H+ + UTP <=> UDP-α-D-glucose + diphosphate in the cytosol. UTP--glucose-1-phosphate uridylyltransferase, encoded by (EC042_1291) or (EC042_2279).
- UDP-α-D-glucose <=> UDP-α-D-galactose in the cytosol. UDP-glucose 4-epimerase, encoded by EC042_0779.
- H+ + UTP + α-D-galactose 1-phosphate <=> UDP-α-D-galactose + diphosphate in the cytosol. Galactose-1-phosphate uridylyltransferase, encoded by EC042_0778.
- stachyose + H2O => raffinose + α-D-galactopyranose in the cytosol. Alpha-galactosidase, encoded by EC042_4485.
- α-D-galactopyranose + ATP <=> H+ + α-D-galactose 1-phosphate + ADP in the cytosol. Galactokinase, encoded by EC042_0777.

Genes: EC042_0777, EC042_1291, EC042_2279, EC042_4485, EC042_0779, EC042_0778